Glycerophospholipid metabolism in an organism or community that the file does not name
Subsystem of SR_BR (itsamit/BovineGut), a genome-scale metabolic model of an organism or community that the file does not name. It holds 13 reactions and 11 genes.
The model file names no subsystems; reactions are grouped by the subsystem or pathway that their identifiers have in BiGG, VMH, KEGG or MetaCyc, so a group may be only a fragment of its pathway.

- Aminoethanol -> Acetaldehyde + NH3 in the c0sr. ethanolamine ammonia lyase acetaldehyde forming (EC 4.3.1.7), encoded by fig|6666666.1104745.peg.1768.
- NADP + Glycerol-3-phosphate <-> NADPH + H+ + Glycerone-phosphate in the c0sr. sn-Glycerol-3-phosphate:NADP+ 2-oxidoreductase (EC 1.1.1.94), encoded by fig|6666666.1104745.peg.66 or fig|6666666.1104745.peg.66.
- NAD + Glycerol-3-phosphate <-> NADH + H+ + Glycerone-phosphate in the c0sr. sn-Glycerol-3-phosphate:NAD+ 2-oxidoreductase (EC 1.1.1.8, 1.1.1.94), encoded by fig|6666666.1104745.peg.66 or fig|6666666.1104745.peg.66.
- Acyl-CoA + Glycerone-phosphate <-> Acylglycerone phosphate + CoA in the c0sr. Acyl-CoA:glycerone-phosphate O-acyltransferase (EC 2.3.1.42), encoded by fig|6666666.1104745.peg.2593.
- FAD + H+ + Glycerol-3-phosphate <-> Glycerone-phosphate + FADH2 in the c0sr. sn-Glycerol-3-phosphate:(acceptor) 2-oxidoreductase (EC 1.1.5.3, 1.1.99.5), encoded by fig|6666666.1104745.peg.2671 or fig|6666666.1104745.peg.2670.
- Phosphoethanolamine + CTP <-> PPi + CDPethanolamine in the c0sr. CTP:ethanolamine-phosphate cytidylyltransferase (EC 2.7.7.14), encoded by fig|6666666.1104745.peg.1216.
- Glycerophosphocholine + H2O -> Choline + H+ + Glycerol-3-phosphate in the c0br. sn-Glycero-3-phosphocholine glycerophosphohydrolase (EC 3.1.4.2, 3.1.4.46), encoded by fig|6666666.1104739.peg.1058.
- NADP + Glycerol-3-phosphate <-> NADPH + H+ + Glycerone-phosphate in the c0br. sn-Glycerol-3-phosphate:NADP+ 2-oxidoreductase (EC 1.1.1.94), encoded by fig|6666666.1104739.peg.1608 or fig|6666666.1104739.peg.1608.
- NAD + Glycerol-3-phosphate <-> NADH + H+ + Glycerone-phosphate in the c0br. sn-Glycerol-3-phosphate:NAD+ 2-oxidoreductase (EC 1.1.1.8, 1.1.1.94), encoded by fig|6666666.1104739.peg.1608 or fig|6666666.1104739.peg.1608.
- Acyl-CoA + Glycerone-phosphate <-> Acylglycerone phosphate + CoA in the c0br. Acyl-CoA:glycerone-phosphate O-acyltransferase (EC 2.3.1.42), encoded by fig|6666666.1104739.peg.1406.
- H2O + Glycerophosphoethanolamine <-> H+ + Glycerol-3-phosphate + Aminoethanol in the c0br. sn-Glycero-3-phosphoethanolamine glycerophosphohydrolase (EC 3.1.4.2, 3.1.4.46), encoded by fig|6666666.1104739.peg.1058.
- Aminoethanol <-> Acetaldehyde + NH3 in the c0br. ethanolamine ammonia lyase acetaldehyde forming (EC 4.3.1.7), encoded by fig|6666666.1104739.peg.818.
- Phosphoethanolamine + CTP <-> PPi + CDPethanolamine in the c0br. CTP:ethanolamine-phosphate cytidylyltransferase (EC 2.7.7.14), encoded by fig|6666666.1104739.peg.341.

Genes: fig|6666666.1104745.peg.1768, fig|6666666.1104745.peg.66, fig|6666666.1104745.peg.1216, fig|6666666.1104745.peg.2593, fig|6666666.1104745.peg.2671, fig|6666666.1104745.peg.2670, fig|6666666.1104739.peg.818, fig|6666666.1104739.peg.1608, fig|6666666.1104739.peg.1058, fig|6666666.1104739.peg.341, fig|6666666.1104739.peg.1406